Pathway: Biosynthesis of siderophore group nonribosomal peptides - Mycobacterium tuberculosis variant microti
KEGG pathway mmic01053
Organism: Mycobacterium tuberculosis variant microti (Prokaryotes > Bacteria > Actinomycetota > Mycobacterium)
The steps and any description are KEGG's general ones. This genome's genes are matched to them by orthology.
Class: Metabolism > Metabolism of terpenoids and polyketides

[Reactions]
* Chorismate <=> Isochorismate (R01717, EC 5.4.4.2). Catalysed by isochorismate synthase: RN08_3549.
* 2,3-Dihydroxybenzoate => Enterochelin. 6 ATP + 3 2,3-Dihydroxybenzoate + 3 L-Serine <=> Enterochelin + 6 AMP + 6 Diphosphate (R07644, EC 6.3.2.14). Catalysed by enterobactin synthetase component D / holo-[acyl-carrier protein] synthase: RN08_3081.
* Isochorismate => Salicylate. Isochorismate <=> Salicylate + Pyruvate (R06602, EC 4.2.99.21). Catalysed by salicylate synthetase: RN08_2645.

[Other genes on the map]
* /: holo-[acyl-carrier protein] synthase [EC:6.3.2.14 2.7.8.7]
* RN08_2643: bifunctional salicyl-AMP ligase/salicyl-S-ArCP synthetase [K04787; EC 6.3.2.-]
* RN08_2642: phenyloxazoline synthase [K04788]
* RN08_2639: peptide synthetase [K04789]
* RN08_2641: polyketide synthetase [K04790]
* RN08_2640: polyketide synthetase [K04791]
* RN08_2637: peptide synthetase [K04792]
* RN08_2636: L-lysine N6-monooxygenase [K04793]
